SRR9205995.asm1 (Gibbons-Lab/2021_microbiome_course_data): Arginine and proline metabolism
Organism: an organism or community that the file does not name
39 reactions and 22 genes.
The model file names no subsystems; reactions are grouped by the subsystem or pathway that their identifiers have in BiGG, VMH, KEGG or MetaCyc, so a group may be only a fragment of its pathway.

reaction | equation | compartment | EC | gene rule | PMID
ABTA: 4-aminobutyrate transaminase | 4-Aminobutanoate + 2-Oxoglutarate -> L-Glutamate + Succinic semialdehyde | cytosol | 2.6.1.19 | k141_33_100 or k141_33_178 or k141_8_110 | -
ACGS: N-acetylglutamate synthase | Acetyl-CoA + L-Glutamate -> N-Acetyl-L-glutamate + CoA + H+ | cytosol | 2.3.1.1 | k141_28_30 or k141_38_277 or k141_6_62 | -
ACGK: Acetylglutamate kinase | N-Acetyl-L-glutamate + ATP -> N-Acetyl-L-glutamyl 5-phosphate + ADP | cytosol | 2.7.2.8 | k141_6_62 | -
AGPR: N-acetyl-g-glutamyl-phosphate reductase | N-Acetyl-L-glutamate 5-semialdehyde + NADP+ + Phosphate <-> N-Acetyl-L-glutamyl 5-phosphate + H+ + NADPH | cytosol | 1.2.1.38 | k141_38_278 | -
ACOTA: Acetylornithine transaminase | N2-Acetyl-L-ornithine + 2-Oxoglutarate <-> N-Acetyl-L-glutamate 5-semialdehyde + L-Glutamate | cytosol | 2.6.1.11 | k141_33_100 or k141_8_110 | -
GLU5K: Glutamate 5-kinase | ATP + L-Glutamate -> ADP + L-Glutamate 5-phosphate | cytosol | 2.7.2.11 | k141_33_62 | -
G5SD: Glutamate-5-semialdehyde dehydrogenase | L-Glutamate 5-phosphate + H+ + NADPH -> L-Glutamate 5-semialdehyde + NADP+ + Phosphate | cytosol | 1.2.1.41 | k141_33_62 or k141_33_63 | -
G5SADs: L-glutamate 5-semialdehyde dehydratase (spontaneous) | L-Glutamate 5-semialdehyde -> 1-Pyrroline-5-carboxylate + H2O + H+ | cytosol | - | none (spontaneous) | -
P5CD: 1-pyrroline-5-carboxylate dehydrogenase | 1-Pyrroline-5-carboxylate + 2 H2O + NAD+ -> L-Glutamate + H+ + NADH | cytosol | 1.2.1.88, 1.5.1.12 | k141_27_83 | -
ORNTA: Ornithine transaminase | 2-Oxoglutarate + Ornithine <-> L-Glutamate 5-semialdehyde + L-Glutamate | cytosol | 2.6.1.13 | k141_8_110 | -
P5CR: Pyrroline-5-carboxylate reductase | 1-Pyrroline-5-carboxylate + 2 H+ + NADPH -> NADP+ + L-Proline | cytosol | 1.5.1.2 | k141_50_204 | -
PROD2: Proline dehydrogenase | FAD + L-Proline -> 1-Pyrroline-5-carboxylate + FADH2 + H+ | cytosol | 1.5.-.-, 1.5.99.8 | k141_27_83 | -
P5CRx: Pyrroline-5-carboxylate reductase(nadh) | 1-Pyrroline-5-carboxylate + 2 H+ + NADH -> NAD+ + L-Proline | cytosol | 1.5.1.2, 1.5.99.8 | k141_50_204 | -
PROD3: Proline dehydrogenase (q8) | L-Proline + Ubiquinone-8 -> 1-Pyrroline-5-carboxylate + H+ + Ubiquinol-8 | cytosol | - | k141_27_83 | -
G5SD2: Glutamate 5 semialdehyde dehydrogenase | L-Glutamate 5-phosphate + H+ + NADH -> L-Glutamate 5-semialdehyde + NAD+ + Phosphate | cytosol | 1.2.1.41 | k141_33_63 | -
SSALx: Succinate-semialdehyde dehydrogenase (NAD) | H2O + NAD+ + Succinic semialdehyde -> 2 H+ + NADH + Succinate | cytosol | 1.2.1.16, 1.2.1.24 | k141_27_83 | -
SSALy: Succinate-semialdehyde dehydrogenase (NADP) | H2O + NADP+ + Succinic semialdehyde -> 2 H+ + NADPH + Succinate | cytosol | 1.2.1.16, 1.2.1.79 | k141_27_83 | -
ACODA: Acetylornithine deacetylase | N2-Acetyl-L-ornithine + H2O -> Acetate + Ornithine | cytosol | 3.5.1.14, 3.5.1.16 | k141_38_277 | -
OCBT: Ornithine carbamoyltransferase | Carbamoyl phosphate + Ornithine <-> L-Citrulline + H+ + Phosphate | cytosol | 2.1.3.3 | k141_35_26 | -
ARGSS: Argininosuccinate synthase | L-Aspartate + ATP + L-Citrulline -> AMP + N(omega)-(L-Arginino)succinate + H+ + Diphosphate | cytosol | 6.3.4.5 | k141_33_31 or k141_8_149 | -
ARGSL: Argininosuccinate lyase | N(omega)-(L-Arginino)succinate <-> L-Arginine + Fumarate | cytosol | 4.3.2.1 | k141_33_31 or k141_8_149 | -
ARGDC: Arginine decarboxylase | L-Arginine + H+ -> Agmatine + CO2 | cytosol | 4.1.1.19 | k141_38_63 | -
ARGR: Arginine racemase | L-Arginine <-> D-Arginine | cytosol | - | k141_50_222 | -
ARUH: L Arginine pyruvate transaminase | L-Arginine + Pyruvate <-> 2-Oxoarginine + L-Alanine | cytosol | 2.6.1.84 | k141_35_7 | -
OCBT2i: Ornithine carbamoyltransferase  catabolic | L-Citrulline + H+ + Phosphate -> Carbamoyl phosphate + Ornithine | cytosol | - | k141_35_26 | -
ARGDCpp: Arginine decarboxylase | L-Arginine + H+ -> Agmatine + CO2 | periplasm | 4.1.1.19 | k141_38_63 | -
CBPS: Carbamoyl-phosphate synthase (glutamine-hydrolysing) | 2 ATP + L-Glutamine + H2O + Bicarbonate -> 2 ADP + Carbamoyl phosphate + L-Glutamate + 2 H+ + Phosphate | cytosol | 6.3.5.5 | k141_14_34 or k141_14_35 or k141_44_130 or (k141_14_34 and k141_14_35) or (k141_14_35 and k141_9_26) | -
MTRK: 5-methylthioribose kinase | 5-Methylthio-D-ribose + ATP -> 5-Methylthio-5-deoxy-D-ribose 1-phosphate + ADP + H+ | cytosol | 2.7.1.100 | - | -
MTRI: 5-methylthioribose-1-phosphate isomerase | 5-Methylthio-5-deoxy-D-ribose 1-phosphate <-> 5-Methylthio-5-deoxy-D-ribulose 1-phosphate | cytosol | 5.3.1.23 | - | -
MDRPD: 5-Methylthio-5-deoxy-D-ribulose 1-phosphate dehydratase | 5-Methylthio-5-deoxy-D-ribulose 1-phosphate -> 2,3-diketo-5-methylthio-1-phosphopentane + H2O | cytosol | 4.2.1.109 | - | -
PTRCTA: Putrescine Transaminase | 2-Oxoglutarate + Putrescine -> 4-Aminobutanal + L-Glutamate | cytosol | 2.6.1.29, 2.6.1.82 | k141_33_100 | -
EHGLAT: L erythro 4 Hydroxyglutamate2 oxoglutarate aminotransferase | 2-Oxoglutarate + L erythro 4 Hydroxyglutamate -> 4 Hydroxy 2 oxoglutarate + L-Glutamate | cytosol | 2.6.1.23 | k141_35_7 or k141_38_135 | -
HPROa: L hydroxyproline reductase  NAD | L 1 Pyrroline 3 hydroxy 5 carboxylate + 2 H+ + NADH -> Trans 4 Hydroxy L proline + NAD+ | cytosol | 1.5.1.12, 1.5.1.2 | k141_50_204 | -
HPROb: L hydroxyproline reductase  NADP | L 1 Pyrroline 3 hydroxy 5 carboxylate + 2 H+ + NADPH <-> Trans 4 Hydroxy L proline + NADP+ | cytosol | 1.5.1.12, 1.5.1.2 | k141_50_204 | -
HPROx: Trans-4-Hydroxy-L-proline:NAD+ 5-oxidoreductase Arginine and proline metabolism EC:1.5.1.2 | Trans 4 Hydroxy L proline + NAD+ <-> L 1 Pyrroline 3 hydroxy 5 carboxylate + 2 H+ + NADH | cytosol | 1.5.1.12, 1.5.1.2 | k141_27_83 or k141_50_204 | -
PHCD: L-1-pyrroline-3-hydroxy-5-carboxylate dehydrogenase | L 1 Pyrroline 3 hydroxy 5 carboxylate + 2 H2O + NAD+ -> L erythro 4 Hydroxyglutamate + H+ + NADH | cytosol | 1.2.1.88, 1.5.1.12 | k141_27_83 | -
PY5CCR | L 1 Pyrroline 3 hydroxy 5 carboxylate + NADH + 2 H+ -> Trans 4 Hydroxy L proline + NAD+ | cytosol | - | k141_50_204 | -
PY5CCR2 | L 1 Pyrroline 3 hydroxy 5 carboxylate + NADPH + 2 H+ -> Trans 4 Hydroxy L proline + NADP+ | cytosol | - | k141_50_204 | -
PY5CDHE | L 1 Pyrroline 3 hydroxy 5 carboxylate + 2 H2O + NADP+ -> L erythro 4 Hydroxyglutamate + H+ + NADPH | cytosol | - | k141_27_83 | -

Genes: k141_33_100, k141_33_178, k141_8_110, k141_6_62, k141_28_30, k141_38_277, k141_38_278, k141_38_63, k141_50_222, k141_33_31, k141_8_149, k141_35_7, k141_14_34, k141_14_35, k141_44_130, k141_9_26, k141_38_135, k141_33_62, k141_33_63, k141_50_204, k141_27_83, k141_35_26